Citrate cycle (TCA cycle) - Brucella canis SVA13
KEGG pathway bcas00020
Organism: Brucella canis SVA13 (Prokaryotes > Bacteria > Alphaproteobacteria > Brucella)
Projected from a reference pathway through KEGG orthologs, so not all of it need apply to this organism.
Class: Metabolism > Carbohydrate metabolism

The citrate cycle (TCA cycle, Krebs cycle) is an important aerobic pathway for the final steps of the oxidation of carbohydrates and fatty acids. The cycle starts with acetyl-CoA, the activated form of acetate, derived from glycolysis and pyruvate oxidation for carbohydrates and from beta oxidation of fatty acids. The two-carbon acetyl group in acetyl-CoA is transferred to the four-carbon compound of oxaloacetate to form the six-carbon compound of citrate. In a series of reactions two carbons in citrate are oxidized to CO2 and the reaction pathway supplies NADH for use in the oxidative phosphorylation and other metabolic processes. The pathway also supplies important precursor metabolites including 2-oxoglutarate. At the end of the cycle the remaining four-carbon part is transformed back to oxaloacetate. According to the genome sequence data, many organisms seem to lack genes for the full cycle, but contain genes for specific segments.

Citrate cycle (TCA cycle, Krebs cycle) (module M00009, complete in this genome):
(1) Acetyl-CoA + Oxaloacetate <=> Citrate. Citrate + CoA <=> Acetyl-CoA + H2O + Oxaloacetate (R00351, EC 2.3.3.1). Catalysed by citrate synthase: gltA (DA85_05490).
(2) Citrate <=> Isocitrate. Citrate <=> cis-Aconitate + H2O (R01325, EC 4.2.1.3). Catalysed by aconitate hydratase: DA85_00450. Then: Isocitrate <=> cis-Aconitate + H2O (R01900, EC 4.2.1.3). Catalysed by aconitate hydratase: DA85_00450. Alternatively: Citrate <=> Isocitrate (R01324, EC 4.2.1.3). Catalysed by aconitate hydratase: DA85_00450.
(3) Isocitrate => 2-Oxoglutarate. Isocitrate + NADP+ <=> Oxalosuccinate + NADPH + H+ (R01899, EC 1.1.1.42). Catalysed by isocitrate dehydrogenase: DA85_05735. Then: Oxalosuccinate <=> 2-Oxoglutarate + CO2 (R00268, EC 1.1.1.42). Catalysed by isocitrate dehydrogenase: DA85_05735. Alternatively: Isocitrate + NADP+ <=> 2-Oxoglutarate + CO2 + NADPH + H+ (R00267, EC 1.1.1.42). Catalysed by isocitrate dehydrogenase: DA85_05735.
(4) 2-Oxoglutarate + Enzyme N6-(lipoyl)lysine => [Dihydrolipoyllysine-residue succinyltransferase] S-succinyldihydrolipoyllysine. 2-Oxoglutarate + Thiamin diphosphate <=> 3-Carboxy-1-hydroxypropyl-ThPP + CO2 (R00621, EC 1.2.4.2). Catalysed by 2-oxoglutarate dehydrogenase E1 component: sucA (DA85_09235). Then: 3-Carboxy-1-hydroxypropyl-ThPP + Enzyme N6-(lipoyl)lysine <=> [Dihydrolipoyllysine-residue succinyltransferase] S-succinyldihydrolipoyllysine + Thiamin diphosphate (R03316, EC 1.2.4.2). Catalysed by 2-oxoglutarate dehydrogenase E1 component: sucA. Alternatively: 2-Oxoglutarate + Enzyme N6-(lipoyl)lysine <=> [Dihydrolipoyllysine-residue succinyltransferase] S-succinyldihydrolipoyllysine + CO2 (R01700, EC 1.2.4.2). Catalysed by 2-oxoglutarate dehydrogenase E1 component: sucA.
(5) [Dihydrolipoyllysine-residue succinyltransferase] S-succinyldihydrolipoyllysine <=> Succinyl-CoA + Enzyme N6-(dihydrolipoyl)lysine. Succinyl-CoA + Enzyme N6-(dihydrolipoyl)lysine <=> CoA + [Dihydrolipoyllysine-residue succinyltransferase] S-succinyldihydrolipoyllysine (R02570, EC 2.3.1.61). Catalysed by 2-oxoglutarate dehydrogenase E2 component (dihydrolipoamide succinyltransferase): DA85_09230.
(6) Enzyme N6-(dihydrolipoyl)lysine <=> Enzyme N6-(lipoyl)lysine. Enzyme N6-(dihydrolipoyl)lysine + NAD+ <=> Enzyme N6-(lipoyl)lysine + NADH + H+ (R07618, EC 1.8.1.4). Catalysed by dihydrolipoyl dehydrogenase: DA85_12995, DA85_09210, DA85_05390.
(7) Succinyl-CoA <=> Succinate. ATP + Succinate + CoA <=> ADP + Orthophosphate + Succinyl-CoA (R00405, EC 6.2.1.5). Catalysed by succinyl-CoA synthetase alpha subunit: DA85_09240; succinyl-CoA synthetase beta subunit: sucC (DA85_09245). Alternatively: Succinyl-CoA + Acetate <=> Acetyl-CoA + Succinate (R10343, EC 2.8.3.18). Catalysed by succinyl-CoA:acetate CoA-transferase: DA85_05050.
(8) Succinate <=> Fumarate. Quinone + Succinate <=> Hydroquinone + Fumarate (R02164, EC 1.3.5.1). Catalysed by succinate dehydrogenase flavoprotein subunit: DA85_09130; succinate dehydrogenase iron-sulfur subunit: DA85_09125; succinate dehydrogenase cytochrome b subunit: DA85_09140; succinate dehydrogenase membrane anchor subunit: DA85_09135.
(9) Fumarate <=> (S)-Malate. (S)-Malate <=> Fumarate + H2O (R01082, EC 4.2.1.2). Catalysed by fumarate hydratase, class I: DA85_04575; fumarate hydratase, class II: fumC (DA85_11425).
(10) (S)-Malate <=> Oxaloacetate. (S)-Malate + NAD+ <=> Oxaloacetate + NADH + H+ (R00342, EC 1.1.1.37). Catalysed by malate dehydrogenase: DA85_09250.

Pyruvate oxidation, pyruvate => acetyl-CoA (module M00307, complete in this genome):
(1) Pyruvate + Thiamin diphosphate => 2-(alpha-Hydroxyethyl)thiamine diphosphate. Pyruvate + Thiamin diphosphate <=> 2-(alpha-Hydroxyethyl)thiamine diphosphate + CO2 (R00014, EC 1.2.4.1). Catalysed by pyruvate dehydrogenase E1 component subunit alpha: DA85_05405; pyruvate dehydrogenase E1 component subunit beta: DA85_05400.
(2) 2-(alpha-Hydroxyethyl)thiamine diphosphate + Enzyme N6-(lipoyl)lysine <=> [Dihydrolipoyllysine-residue acetyltransferase] S-acetyldihydrolipoyllysine + Thiamin diphosphate (R03270, EC 1.2.4.1). Catalysed by pyruvate dehydrogenase E1 component subunit alpha: DA85_05405; pyruvate dehydrogenase E1 component subunit beta: DA85_05400.
(3) [Dihydrolipoyllysine-residue acetyltransferase] S-acetyldihydrolipoyllysine <=> Acetyl-CoA + Enzyme N6-(dihydrolipoyl)lysine. Acetyl-CoA + Enzyme N6-(dihydrolipoyl)lysine <=> CoA + [Dihydrolipoyllysine-residue acetyltransferase] S-acetyldihydrolipoyllysine (R02569, EC 2.3.1.12). Catalysed by pyruvate dehydrogenase E2 component (dihydrolipoyllysine-residue acetyltransferase): DA85_10690, DA85_05395.
Alternative to steps 1-3: Pyruvate => Acetyl-CoA. Pyruvate + CoA + NAD+ <=> Acetyl-CoA + CO2 + NADH + H+ (R00209, EC 1.2.1.104). Catalysed by pyruvate dehydrogenase E1 component subunit alpha: DA85_05405; pyruvate dehydrogenase E1 component subunit beta: DA85_05400; dihydrolipoyl dehydrogenase: DA85_12995, DA85_09210, DA85_05390; pyruvate dehydrogenase E2 component (dihydrolipoyllysine-residue acetyltransferase): DA85_10690, DA85_05395.
(4) Enzyme N6-(dihydrolipoyl)lysine <=> Enzyme N6-(lipoyl)lysine. Reaction R07618 (DA85_12995, DA85_09210, DA85_05390), as in step 6 of module M00009.

Further reactions:
Oxaloacetate => Phosphoenolpyruvate. ATP + Oxaloacetate <=> ADP + Phosphoenolpyruvate + CO2 (R00341, EC 4.1.1.49). Catalysed by phosphoenolpyruvate carboxykinase (ATP): DA85_10050.
Pyruvate => Oxaloacetate. ATP + Pyruvate + HCO3- <=> ADP + Orthophosphate + Oxaloacetate (R00344, EC 6.4.1.1). Catalysed by pyruvate carboxylase: DA85_08545.

Modules complete in this genome:
Citrate cycle, first carbon oxidation, oxaloacetate => 2-oxoglutarate (M00010)
Citrate cycle, second carbon oxidation, 2-oxoglutarate => oxaloacetate (M00011)
Gluconeogenesis, oxaloacetate => fructose-6P (M00003)
Citrate cycle (TCA cycle, Krebs cycle) (M00009)
Pyruvate oxidation, pyruvate => acetyl-CoA (M00307)
